Anaplerotic Reactions in an organism or community that the file does not name
Subsystem of NT5048 (franciscozorrilla/melanie_screen_GEMs), a genome-scale metabolic model of an organism or community that the file does not name. It holds 4 reactions and 3 genes.
The model file names no subsystems; reactions are grouped by the subsystem or pathway that their identifiers have in BiGG, VMH, KEGG or MetaCyc, so a group may be only a fragment of its pathway.

1. Malic enzyme (NAD) (ME1), EC 1.1.1.39
   L-Malate + NAD+ => CO2 + NADH + Pyruvate  (cytosol)
   Genes: NZ_CP070062_1_3019

2. Malic enzyme (NADP) (ME2), EC 1.1.1.40
   L-Malate + NADP+ => CO2 + NADPH + Pyruvate  (cytosol)
   Genes: NZ_CP070062_1_3019

3. Inorganic diphosphatase (PPA), EC 3.6.1.1
   H2O + Diphosphate => H+ + 2 Phosphate  (cytosol)
   Genes: NZ_CP070062_1_3008

4. Phosphoenolpyruvate carboxykinase (PPCK), EC 4.1.1.49
   ATP + Oxaloacetate => ADP + CO2 + Phosphoenolpyruvate  (cytosol)
   Genes: NZ_CP070062_1_2521